Pathway: Riboflavin metabolism - Curtobacterium sp. YC1
KEGG pathway cuy00740
Organism: Curtobacterium sp. YC1 (Prokaryotes > Bacteria > Actinomycetota > Curtobacterium)
Derived from the reference map by orthology, which does not show that the pathway is active here.
Only part of this genome's gene assignments is listed here.
Class: Metabolism > Metabolism of cofactors and vitamins

## Reactions
* GTP => 2,5-Diamino-6-(5-phospho-D-ribosylamino)pyrimidin-4(3H)-one. GTP + 4 H2O <=> Formate + 2,5-Diamino-6-(5-phospho-D-ribosylamino)pyrimidin-4(3H)-one + 2 Orthophosphate (R00425, EC 3.5.4.25). Catalysed by GTP cyclohydrolase II: ribA (I8920_10545).
* 2,5-Diamino-6-(5-phospho-D-ribosylamino)pyrimidin-4(3H)-one => 5-Amino-6-(5'-phosphoribosylamino)uracil. 2,5-Diamino-6-(5-phospho-D-ribosylamino)pyrimidin-4(3H)-one + H2O <=> 5-Amino-6-(5'-phosphoribosylamino)uracil + Ammonia (R03459, EC 3.5.4.26). Catalysed by diaminohydroxyphosphoribosylaminopyrimidine deaminase / 5-amino-6-(5-phosphoribosylamino)uracil reductase: ribD (I8920_10540).
* 5-Amino-6-(5'-phosphoribosylamino)uracil => 5-Amino-6-(5'-phospho-D-ribitylamino)uracil. 5-Amino-6-(5'-phospho-D-ribitylamino)uracil + NADP+ <=> 5-Amino-6-(5'-phosphoribosylamino)uracil + NADPH + H+ (R03458, EC 1.1.1.193). Catalysed by diaminohydroxyphosphoribosylaminopyrimidine deaminase / 5-amino-6-(5-phosphoribosylamino)uracil reductase: ribD.
* D-Ribulose 5-phosphate => L-3,4-Dihydroxybutan-2-one 4-phosphate. D-Ribulose 5-phosphate <=> L-3,4-Dihydroxybutan-2-one 4-phosphate + Formate (R07281, EC 4.1.99.12). Catalysed by 3,4-dihydroxy 2-butanone 4-phosphate synthase: ribB (I8920_11235).
* Prenol => Dimethylallyl phosphate. Prenol + ATP <=> Dimethylallyl phosphate + ADP (R12897, EC 2.7.1.-). Catalysed by hydroxyethylthiazole kinase: thiM (I8920_06160).
